# Metabolic pathways - Burkholderia humptydooensis 2002721687 (part 10 of 10)
KEGG pathway bul01100
Organism: Burkholderia humptydooensis 2002721687 (Prokaryotes > Bacteria > Betaproteobacteria > Burkholderia)
Projected from a reference pathway through KEGG orthologs, so not all of it need apply to this organism.

[Further reactions]
- Nicotinamide D-ribonucleotide <=> NAD+. ATP + Nicotinamide D-ribonucleotide <=> Diphosphate + NAD+ (R00137, EC 2.7.7.18). Catalysed by nicotinate-nucleotide adenylyltransferase: BW21_2815.
- Nicotinamide D-ribonucleotide <=> Nicotinate D-ribonucleotide. Nicotinamide D-ribonucleotide + H2O <=> Nicotinate D-ribonucleotide + Ammonia (R02322, EC 3.5.1.42). Catalysed by nicotinamide-nucleotide amidase: BW21_742.
- 2,4-Diketo-3-deoxy-L-fuconate <=> (S)-Lactate. 2,4-Diketo-3-deoxy-L-fuconate + H2O <=> (S)-Lactate + Pyruvate (R10691, EC 3.7.1.26). Catalysed by 2,4-didehydro-3-deoxy-L-rhamnonate hydrolase: BW21_4065, BW21_5299.
- Deoxycytidine <=> Deoxyuridine. Deoxycytidine + H2O <=> Deoxyuridine + Ammonia (R02485, EC 3.5.4.5). Catalysed by cytidine deaminase: cdd.
- Deoxyuridine <=> dUMP. dUMP + H2O <=> Deoxyuridine + Orthophosphate (R02102, EC 3.1.3.5). Catalysed by 5'/3'-nucleotidase: surE.
- Deoxyuridine <=> Uracil. Deoxyuridine + Orthophosphate <=> Uracil + 2-Deoxy-D-ribose 1-phosphate (R02484, EC 2.4.2.4). Catalysed by thymidine phosphorylase: deoA.
- (R)-Lactaldehyde <=> Methylglyoxal. (R)-Lactaldehyde + NAD+ <=> Methylglyoxal + NADH + H+ (R02527, EC 1.1.1.79). Catalysed by glyoxylate/hydroxypyruvate reductase: BW21_3545.
- (R)-S-Lactoylglutathione <=> Methylglyoxal. (R)-S-Lactoylglutathione <=> Glutathione + Methylglyoxal (R02530, EC 4.4.1.5). Catalysed by lactoylglutathione lyase: gloA (BW21_3274).
- beta-D-Fructose 6-phosphate <=> alpha-D-Glucose 6-phosphate. alpha-D-Glucose 6-phosphate <=> beta-D-Fructose 6-phosphate (R02740, EC 5.3.1.9). Catalysed by glucose-6-phosphate isomerase: BW21_1712.
- 2-Deoxy-D-ribose 5-phosphate <=> D-Glyceraldehyde 3-phosphate. 2-Deoxy-D-ribose 5-phosphate <=> D-Glyceraldehyde 3-phosphate + Acetaldehyde (R01066, EC 4.1.2.4). Catalysed by deoxyribose-phosphate aldolase: deoC (BW21_4568).
- 2-Deoxy-D-ribose 5-phosphate <=> Deoxyribose. 2-Deoxy-D-ribose 5-phosphate + ADP <=> Deoxyribose + ATP (R02750, EC 2.7.1.15, 2.7.1.229). Catalysed by ribokinase: rbsK, BW21_4461.
- 3-Oxoacyl-[acyl-carrier protein] <=> (3R)-3-Hydroxyacyl-[acyl-carrier protein]. (3R)-3-Hydroxyacyl-[acyl-carrier protein] + NADP+ <=> 3-Oxoacyl-[acyl-carrier protein] + NADPH + H+ (R02767, EC 1.1.1.100). Catalysed by 3-oxoacyl-[acyl-carrier protein] reductase: fabG, BW21_2810, BW21_2951, BW21_5372.
- (3R)-3-Hydroxyacyl-[acyl-carrier protein] <=> trans-2,3-Dehydroacyl-[acyl-carrier protein]. (3R)-3-Hydroxyacyl-[acyl-carrier protein] <=> trans-2,3-Dehydroacyl-[acyl-carrier protein] + H2O (R10208, EC 4.2.1.59). Catalysed by 3-hydroxyacyl-[acyl-carrier-protein] dehydratase: fabZ.
- UDP-N-acetylmuramoyl-L-alanine <=> UDP-N-acetylmuramoyl-L-alanyl-D-glutamate. ATP + UDP-N-acetylmuramoyl-L-alanine + D-Glutamate <=> ADP + Orthophosphate + UDP-N-acetylmuramoyl-L-alanyl-D-glutamate (R02783, EC 6.3.2.9). Catalysed by UDP-N-acetylmuramoylalanine--D-glutamate ligase: murD (BW21_647).
- UDP-N-acetylmuramoyl-L-alanyl-gamma-D-glutamyl-L-lysine <=> UDPMurNAc(oyl-L-Ala-D-gamma-Glu-L-Lys-D-Ala-D-Ala). ATP + UDP-N-acetylmuramoyl-L-alanyl-gamma-D-glutamyl-L-lysine + D-Alanyl-D-alanine <=> ADP + Orthophosphate + UDPMurNAc(oyl-L-Ala-D-gamma-Glu-L-Lys-D-Ala-D-Ala) (R04573, EC 6.3.2.10). Catalysed by UDP-N-acetylmuramoyl-tripeptide--D-alanyl-D-alanine ligase: murF.
- UDPMurNAc(oyl-L-Ala-D-gamma-Glu-L-Lys-D-Ala-D-Ala) <=> MurAc(oyl-L-Ala-D-gamma-Glu-L-Lys-D-Ala-D-Ala)-diphospho-undecaprenol. UDPMurNAc(oyl-L-Ala-D-gamma-Glu-L-Lys-D-Ala-D-Ala) + di-trans,poly-cis-Undecaprenyl phosphate <=> UMP + MurAc(oyl-L-Ala-D-gamma-Glu-L-Lys-D-Ala-D-Ala)-diphospho-undecaprenol (R05629, EC 2.7.8.13). Catalysed by phospho-N-acetylmuramoyl-pentapeptide-transferase: mraY.
- MurAc(oyl-L-Ala-D-gamma-Glu-L-Lys-D-Ala-D-Ala)-diphospho-undecaprenol <=> Undecaprenyl-diphospho-N-acetylmuramoyl-(N-acetylglucosamine)-L-alanyl-gamma-D-glutamyl-L-lysyl-D-alanyl-D-alanine. MurAc(oyl-L-Ala-D-gamma-Glu-L-Lys-D-Ala-D-Ala)-diphospho-undecaprenol + UDP-N-acetyl-alpha-D-glucosamine <=> Undecaprenyl-diphospho-N-acetylmuramoyl-(N-acetylglucosamine)-L-alanyl-gamma-D-glutamyl-L-lysyl-D-alanyl-D-alanine + UDP (R05662, EC 2.4.1.227). Catalysed by UDP-N-acetylglucosamine--N-acetylmuramyl-(pentapeptide) pyrophosphoryl-undecaprenol N-acetylglucosamine transferase: murG.
- XTP <=> Xanthosine 5'-phosphate. XTP + H2O <=> Xanthosine 5'-phosphate + Diphosphate (R02720, EC 3.6.1.66). Catalysed by XTP/dITP diphosphohydrolase: rdgB.
- D-Sorbitol <=> L-Sorbose. D-Sorbitol + FAD <=> FADH2 + L-Sorbose (R02925, EC 1.1.99.21). Catalysed by D-sorbitol/glycerol dehydrogenase (acceptor) large subunit: BW21_3137.
- Pantetheine <=> Pantetheine 4'-phosphate. ATP + Pantetheine <=> ADP + Pantetheine 4'-phosphate (R02971, EC 2.7.1.33). Catalysed by type III pantothenate kinase: coaX.
- UDP-N-acetylmuramoyl-L-alanine <=> UDP-N-acetylmuramate. ATP + UDP-N-acetylmuramate + L-Alanine <=> ADP + Orthophosphate + UDP-N-acetylmuramoyl-L-alanine (R03193, EC 6.3.2.8). Catalysed by UDP-N-acetylmuramate--alanine ligase: murC (BW21_650).
- 4-Trimethylammoniobutanal <=> 4-Trimethylammoniobutanoate. 4-Trimethylammoniobutanal + NAD+ + H2O <=> 4-Trimethylammoniobutanoate + NADH + H+ (R03283, EC 1.2.1.3). Catalysed by aldehyde dehydrogenase (NAD+): BW21_1874, BW21_2950.
- 2-Carboxy-2,5-dihydro-5-oxofuran-2-acetate <=> 3-Carboxy-cis,cis-muconate (R03307, EC 5.5.1.2). Catalysed by 3-carboxy-cis,cis-muconate cycloisomerase: pcaB (BW21_4236).
- 3-Carboxy-cis,cis-muconate <=> 3,4-Dihydroxybenzoate. 3,4-Dihydroxybenzoate + Oxygen <=> 3-Carboxy-cis,cis-muconate (R01631, EC 1.13.11.3). Catalysed by protocatechuate 3,4-dioxygenase, alpha subunit: pcaG (BW21_5787); protocatechuate 3,4-dioxygenase, beta subunit: pcaH (BW21_5786).
- 2-Carboxy-2,5-dihydro-5-oxofuran-2-acetate <=> 2-Oxo-2,3-dihydrofuran-5-acetate. 2-Carboxy-2,5-dihydro-5-oxofuran-2-acetate <=> 2-Oxo-2,3-dihydrofuran-5-acetate + CO2 (R03470, EC 4.1.1.44). Catalysed by 4-carboxymuconolactone decarboxylase: BW21_1789, pcaC (BW21_4234), BW21_4308, BW21_5440.
- 2',3'-Cyclic AMP <=> 3'-AMP. 2',3'-Cyclic AMP + H2O <=> 3'-AMP (R03537, EC 3.1.4.16). Catalysed by 2',3'-cyclic-nucleotide 2'-phosphodiesterase / 3'-nucleotidase: BW21_3484.
- 3'-AMP <=> Adenosine. 3'-AMP + H2O <=> Adenosine + Orthophosphate (R01562, EC 3.1.3.6). Catalysed by 2',3'-cyclic-nucleotide 2'-phosphodiesterase / 3'-nucleotidase: BW21_3484; 5'/3'-nucleotidase: surE.
- 2',3'-Cyclic UMP <=> 3'-UMP. 2',3'-Cyclic UMP + H2O <=> 3'-UMP (R03538, EC 3.1.4.16). Catalysed by 2',3'-cyclic-nucleotide 2'-phosphodiesterase / 3'-nucleotidase: BW21_3484.
- 3'-UMP <=> Uridine. 3'-UMP + H2O <=> Uridine + Orthophosphate (R01877, EC 3.1.3.6). Catalysed by 2',3'-cyclic-nucleotide 2'-phosphodiesterase / 3'-nucleotidase: BW21_3484; 5'/3'-nucleotidase: surE.
- Cyanate <=> Carbamate. Cyanate + H+ + HCO3- <=> CO2 + Carbamate (R03546, EC 4.2.1.104). Catalysed by cyanate lyase: cynS (BW21_754).
- Carbamate <=> Carbamoyl phosphate. ATP + Carbamate <=> ADP + Carbamoyl phosphate (R01395, EC 2.7.2.2, 6.3.5.5). Catalysed by carbamate kinase: arcC; carbamoyl-phosphate synthase large subunit: carB; carbamoyl-phosphate synthase small subunit: carA.
- D-Allose 6-phosphate <=> D-Allulose 6-phosphate (R09030, EC 5.3.1.6). Catalysed by ribose 5-phosphate isomerase B: rpiB.
- L-Selenocysteine <=> L-Alanine + Hydrogen selenide. L-Selenocysteine + Reduced acceptor <=> Hydrogen selenide + L-Alanine + Acceptor (R03599, EC 4.4.1.16). Catalysed by cysteine desulfurase / selenocysteine lyase: sufS (BW21_1411), sufS (BW21_5840).
- Hydrogen selenide <=> Selenophosphoric acid. ATP + Hydrogen selenide + H2O <=> AMP + Selenophosphoric acid + Orthophosphate (R03595, EC 2.7.9.3). Catalysed by selenide, water dikinase: selD (BW21_3967).
- Selenophosphoric acid <=> L-Selenocysteinyl-tRNA(Sec). L-Seryl-tRNA(Sec) + Selenophosphoric acid <=> L-Selenocysteinyl-tRNA(Sec) + Orthophosphate (R08219, EC 2.9.1.1). Catalysed by L-seryl-tRNA(Ser) seleniumtransferase: selA (BW21_3697).
- Glutaminyl-tRNA <=> L-Glutamine. ATP + L-Glutamine + tRNA(Gln) <=> AMP + Diphosphate + Glutaminyl-tRNA (R03652, EC 6.1.1.18). Catalysed by glutaminyl-tRNA synthetase: glnS (BW21_2376).
- 5,6-Dihydroxyindole <=> Indole-5,6-quinone. 2 5,6-Dihydroxyindole + Oxygen <=> 2 Indole-5,6-quinone + 2 H2O (R04884, EC 1.14.18.1). Catalysed by tyrosinase: BW21_5830.
- Phylloquinone <=> Phylloquinol. Phylloquinone + NADH + H+ <=> Phylloquinol + NAD+ (R03816, EC 1.6.5.2). Catalysed by NAD(P)H dehydrogenase (quinone): BW21_4132; NAD(P)H dehydrogenase (quinone): wrbA, BW21_387.
- Glutaminyl-tRNA <=> L-Glutamyl-tRNA(Gln). Glutaminyl-tRNA + L-Glutamate + Orthophosphate + ADP <=> L-Glutamyl-tRNA(Gln) + L-Glutamine + ATP + H2O (R03905, EC 6.3.5.7). Catalysed by aspartyl-tRNA(Asn)/glutamyl-tRNA(Gln) amidotransferase subunit A: BW21_1168, gatA (BW21_58); aspartyl-tRNA(Asn)/glutamyl-tRNA(Gln) amidotransferase subunit B: gatB (BW21_57); aspartyl-tRNA(Asn)/glutamyl-tRNA(Gln) amidotransferase subunit C: gatC (BW21_59).
- 2',3'-Cyclic CMP <=> 3'-CMP. 2',3'-Cyclic CMP + H2O <=> 3'-CMP (R03929, EC 3.1.4.16). Catalysed by 2',3'-cyclic-nucleotide 2'-phosphodiesterase / 3'-nucleotidase: BW21_3484.
- 3'-CMP <=> Cytidine. 3'-CMP + H2O <=> Cytidine + Orthophosphate (R02370, EC 3.1.3.6). Catalysed by 2',3'-cyclic-nucleotide 2'-phosphodiesterase / 3'-nucleotidase: BW21_3484; 5'/3'-nucleotidase: surE.
- 3-Hydroxyisovaleryl-CoA <=> 3-Methylcrotonyl-CoA. 3-Hydroxyisovaleryl-CoA <=> 3-Methylcrotonyl-CoA + H2O (R04137, EC 4.2.1.17). Catalysed by enoyl-CoA hydratase: BW21_627; 3-hydroxyacyl-CoA dehydrogenase / enoyl-CoA hydratase / 3-hydroxybutyryl-CoA epimerase: BW21_136.
- 2-Aminoethylphosphonate <=> Phosphonoacetaldehyde. 2-Aminoethylphosphonate + Pyruvate <=> Phosphonoacetaldehyde + L-Alanine (R04152, EC 2.6.1.37). Catalysed by 2-aminoethylphosphonate-pyruvate transaminase: phnW (BW21_3920), BW21_5016.
- Globoside <=> alpha-D-Galactosyl-(1->4)-beta-D-galactosyl-(1->4)-beta-D-glucosyl-(1<->1)-ceramide. alpha-D-Galactosyl-(1->4)-beta-D-galactosyl-(1->4)-beta-D-glucosyl-(1<->1)-ceramide + N-Acetyl-D-galactosamine <=> Globoside + H2O (R04184, EC 3.2.1.52). Catalysed by hexosaminidase: chb.
- (2S,3S)-3-Hydroxy-2-methylbutanoyl-CoA <=> 2-Methylacetoacetyl-CoA. (2S,3S)-3-Hydroxy-2-methylbutanoyl-CoA + NAD+ <=> 2-Methylacetoacetyl-CoA + NADH + H+ (R04203, EC 1.1.1.35). Catalysed by 3-hydroxyacyl-CoA dehydrogenase / enoyl-CoA hydratase / 3-hydroxybutyryl-CoA epimerase: BW21_136.
- (2S,3S)-3-Hydroxy-2-methylbutanoyl-CoA <=> 2-Methylbut-2-enoyl-CoA. (2S,3S)-3-Hydroxy-2-methylbutanoyl-CoA <=> 2-Methylbut-2-enoyl-CoA + H2O (R04204, EC 4.2.1.17). Catalysed by enoyl-CoA hydratase: BW21_627; 3-hydroxyacyl-CoA dehydrogenase / enoyl-CoA hydratase / 3-hydroxybutyryl-CoA epimerase: BW21_136.
- 2-Methylbut-2-enoyl-CoA <=> (S)-2-Methylbutanoyl-CoA. (S)-2-Methylbutanoyl-CoA + Acceptor <=> 2-Methylbut-2-enoyl-CoA + Reduced acceptor (R03172, EC 1.3.8.7). Catalysed by acyl-CoA dehydrogenase: BW21_2400, BW21_2742, BW21_3323, BW21_4485, BW21_4500, BW21_4672, BW21_6304.
- O-1-Alk-1-enyl-2-acyl-sn-glycero-3-phosphoethanolamine <=> 1-Alkenyl-2-acylglycerol. O-1-Alk-1-enyl-2-acyl-sn-glycero-3-phosphoethanolamine + H2O <=> 1-Alkenyl-2-acylglycerol + Ethanolamine phosphate (R07381, EC 3.1.4.3). Catalysed by phospholipase C: BW21_1379, BW21_2240, BW21_2633, BW21_3542, BW21_4194, BW21_5271, BW21_5802.
- N-Acetyl-D-galactosaminyl-(N-acetylneuraminyl)-D-galactosyl-D-glucosylceramide <=> GM3. N-Acetyl-D-galactosaminyl-(N-acetylneuraminyl)-D-galactosyl-D-glucosylceramide + H2O <=> GM3 + N-Acetyl-D-galactosamine (R04586, EC 3.2.1.52). Catalysed by hexosaminidase: chb.
- 3-(3-Hydroxyphenyl)propanoic acid <=> 3-(2,3-Dihydroxyphenyl)propanoate. 3-(3-Hydroxyphenyl)propanoic acid + Oxygen + NADH + H+ <=> 3-(2,3-Dihydroxyphenyl)propanoate + H2O + NAD+ (R06786, EC 1.14.13.127). Catalysed by 3-(3-hydroxy-phenyl)propionate hydroxylase: BW21_2674, BW21_957.
- Phenylpropanoate <=> cis-3-(Carboxy-ethyl)-3,5-cyclo-hexadiene-1,2-diol. Phenylpropanoate + Oxygen + NADH + H+ <=> cis-3-(Carboxy-ethyl)-3,5-cyclo-hexadiene-1,2-diol + NAD+ (R06782, EC 1.14.12.19). Catalysed by 3-phenylpropionate/trans-cinnamate dioxygenase ferredoxin reductase component: BW21_5412; 3-phenylpropionate/trans-cinnamate dioxygenase ferredoxin component: BW21_5400.
- 5-Hydroxyindoleacetaldehyde <=> 5-Hydroxyindoleacetate. 5-Hydroxyindoleacetaldehyde + NAD+ + H2O <=> 5-Hydroxyindoleacetate + H+ + NADH (R04903, EC 1.2.1.3). Catalysed by aldehyde dehydrogenase (NAD+): BW21_1874, BW21_2950.
- L-Selenocystathionine <=> Selenohomocysteine. L-Selenocystathionine + H2O <=> Selenohomocysteine + Ammonia + Pyruvate (R04941, EC 4.4.1.13). Catalysed by cysteine-S-conjugate beta-lyase: metC.
- Selenohomocysteine <=> L-Selenomethionine. Selenohomocysteine + 5-Methyltetrahydropteroyltri-L-glutamate <=> L-Selenomethionine + Tetrahydropteroyltri-L-glutamate (R09365, EC 2.1.1.13, 2.1.1.14). Catalysed by 5-methyltetrahydrofolate--homocysteine methyltransferase: BW21_3498, metH; 5-methyltetrahydropteroyltriglutamate--homocysteine methyltransferase: metE.
- L-Selenomethionine <=> Methaneselenol. L-Selenomethionine + H2O <=> Methaneselenol + Ammonia + 2-Oxobutanoate (R04770, EC 4.4.1.11). Catalysed by methionine-gamma-lyase: BW21_5419.
- L-Selenomethionine <=> Selenomethionyl-tRNA(Met). ATP + L-Selenomethionine + tRNA(Met) <=> AMP + Diphosphate + Selenomethionyl-tRNA(Met) (R04773, EC 6.1.1.10). Catalysed by methionyl-tRNA synthetase: metG (BW21_2967).
- GA2 <=> Lactosylceramide. GA2 + H2O <=> Lactosylceramide + N-Acetyl-D-galactosamine (R03492, EC 3.2.1.52). Catalysed by hexosaminidase: chb.
- 2',3'-Cyclic GMP <=> Guanosine 3'-phosphate. 2',3'-Cyclic GMP + H2O <=> Guanosine 3'-phosphate (R05135, EC 3.1.4.16). Catalysed by 2',3'-cyclic-nucleotide 2'-phosphodiesterase / 3'-nucleotidase: BW21_3484.
- Guanosine 3'-phosphate <=> Guanosine. Guanosine 3'-phosphate + H2O <=> Guanosine + Orthophosphate (R02148, EC 3.1.3.6). Catalysed by 2',3'-cyclic-nucleotide 2'-phosphodiesterase / 3'-nucleotidase: BW21_3484; 5'/3'-nucleotidase: surE.
- trans-3-Chloroacrylic acid <=> trans-3-Chloroallyl aldehyde. trans-3-Chloroallyl aldehyde + H2O <=> trans-3-Chloroacrylic acid + 2 H+ (R05237, EC 1.2.1.3). Catalysed by aldehyde dehydrogenase (NAD+): BW21_1874, BW21_2950.
- trans-3-Chloroallyl aldehyde <=> trans-3-Chloro-2-propene-1-ol. trans-3-Chloro-2-propene-1-ol + NAD+ <=> trans-3-Chloroallyl aldehyde + NADH + H+ (R05233, EC 1.1.1.1). Catalysed by S-(hydroxymethyl)glutathione dehydrogenase / alcohol dehydrogenase: BW21_3143; alcohol dehydrogenase, propanol-preferring: adhA, BW21_4608.
- cis-3-Chloroacrylic acid <=> cis-3-Chloroallyl aldehyde. cis-3-Chloroallyl aldehyde + H2O <=> cis-3-Chloroacrylic acid + 2 H+ (R05238, EC 1.2.1.3). Catalysed by aldehyde dehydrogenase (NAD+): BW21_1874, BW21_2950.
- cis-3-Chloroallyl aldehyde <=> cis-3-Chloro-2-propene-1-ol. cis-3-Chloro-2-propene-1-ol + NAD+ <=> cis-3-Chloroallyl aldehyde + NADH + H+ (R05234, EC 1.1.1.1). Catalysed by S-(hydroxymethyl)glutathione dehydrogenase / alcohol dehydrogenase: BW21_3143; alcohol dehydrogenase, propanol-preferring: adhA, BW21_4608.
- Chloroacetic acid <=> Chloroacetaldehyde. Chloroacetaldehyde + NAD+ + H2O <=> Chloroacetic acid + NADH + H+ (R05286, EC 1.2.1.3). Catalysed by aldehyde dehydrogenase (NAD+): BW21_1874, BW21_2950.
- Chloroacetic acid <=> Glycolate. Chloroacetic acid + H2O <=> Glycolate + Hydrochloric acid (R05287, EC 3.8.1.2, 3.8.1.3). Catalysed by 2-haloacid dehalogenase: dehII (BW21_1577), dehII (BW21_4657); haloacetate dehalogenase: BW21_3551.
- cis-2-Chloro-4-carboxymethylenebut-2-en-1,4-olide <=> 2-Chloromaleylacetate. cis-2-Chloro-4-carboxymethylenebut-2-en-1,4-olide + H2O <=> 2-Chloromaleylacetate (R05511, EC 3.1.1.45). Catalysed by carboxymethylenebutenolidase: BW21_4840.
- Biuret <=> Urea-1-carboxylate. Biuret + H2O <=> Urea-1-carboxylate + Ammonia (R05563, EC 3.5.1.84). Catalysed by biuret amidohydrolase: BW21_4616.
- D-Arabitol <=> D-Xylulose. D-Arabitol + NAD+ <=> D-Xylulose + NADH + H+ (R05604, EC 1.1.1.11). Catalysed by D-arabinitol 4-dehydrogenase: BW21_3123.
- D-Galactarate <=> 5-Dehydro-4-deoxy-D-glucarate. D-Galactarate <=> 5-Dehydro-4-deoxy-D-glucarate + H2O (R05608, EC 4.2.1.42). Catalysed by galactarate dehydratase: garD (BW21_16).
- Cobalt-precorrin 3 <=> Cobalt-precorrin 4. Cobalt-precorrin 3 + S-Adenosyl-L-methionine <=> Cobalt-precorrin 4 + S-Adenosyl-L-homocysteine (R05809, EC 2.1.1.131). Catalysed by cobalt-precorrin 5A hydrolase / cobalt-factor III methyltransferase / precorrin-3B C17-methyltransferase: cobJ.
- L-Allothreonine <=> Glycine. L-Allothreonine <=> Glycine + Acetaldehyde (R06171, EC 4.1.2.48). Catalysed by threonine aldolase: BW21_4012.
- (R,R)-Tartaric acid <=> 2-Hydroxy-3-oxosuccinate. (R,R)-Tartaric acid + NAD+ <=> 2-Hydroxy-3-oxosuccinate + NADH + H+ (R06180, EC 1.1.1.93). Catalysed by tartrate dehydrogenase/decarboxylase / D-malate dehydrogenase: BW21_4274.
- 2-Fluorobenzoate <=> 2-Fluorocyclohexadiene-cis,cis-1,2-diol-1-carboxylate. 2-Fluorobenzoate + NADH + H+ + Oxygen <=> 2-Fluorocyclohexadiene-cis,cis-1,2-diol-1-carboxylate + NAD+ (R08100, EC 1.14.12.10). Catalysed by benzoate/toluate 1,2-dioxygenase subunit alpha: benA; benzoate/toluate 1,2-dioxygenase subunit beta: benB; benzoate/toluate 1,2-dioxygenase reductase component: benC.
- 3-Fluorobenzoate <=> 5-Fluorocyclohexadiene-cis,cis-1,2-diol-1-carboxylate. 3-Fluorobenzoate + NADH + H+ + Oxygen <=> 5-Fluorocyclohexadiene-cis,cis-1,2-diol-1-carboxylate + NAD+ (R08109, EC 1.14.12.10). Catalysed by benzoate/toluate 1,2-dioxygenase subunit alpha: benA; benzoate/toluate 1,2-dioxygenase subunit beta: benB; benzoate/toluate 1,2-dioxygenase reductase component: benC.
- 5-Fluorocyclohexadiene-cis,cis-1,2-diol-1-carboxylate <=> 4-Fluorocatechol. 5-Fluorocyclohexadiene-cis,cis-1,2-diol-1-carboxylate + NAD+ <=> 4-Fluorocatechol + NADH + CO2 + H+ (R08112, EC 1.3.1.25). Catalysed by dihydroxycyclohexadiene carboxylate dehydrogenase: BW21_4619.
- 4-Fluorocatechol <=> 3-Fluoro-cis,cis-muconate. 4-Fluorocatechol + Oxygen <=> 3-Fluoro-cis,cis-muconate (R08115, EC 1.13.11.1). Catalysed by catechol 1,2-dioxygenase: catA.
- 3-Fluoro-cis,cis-muconate <=> 4-Fluoromuconolactone (R08116, EC 5.5.1.1). Catalysed by muconate cycloisomerase: BW21_4635.
- 4-Fluoromuconolactone <=> 2-Maleylacetate. 4-Fluoromuconolactone + H2O <=> 2-Maleylacetate + Hydrofluoric acid (R08121, EC 3.1.1.45). Catalysed by carboxymethylenebutenolidase: BW21_4840.
- 4-Fluorobenzoate <=> 4-Fluorocyclohexadiene-cis,cis-1,2-diol-1-carboxylate. 4-Fluorobenzoate + NADH + H+ + Oxygen <=> 4-Fluorocyclohexadiene-cis,cis-1,2-diol-1-carboxylate + NAD+ (R08110, EC 1.14.12.10). Catalysed by benzoate/toluate 1,2-dioxygenase subunit alpha: benA; benzoate/toluate 1,2-dioxygenase subunit beta: benB; benzoate/toluate 1,2-dioxygenase reductase component: benC.
- 4-Fluorocyclohexadiene-cis,cis-1,2-diol-1-carboxylate <=> 4-Fluorocatechol. 4-Fluorocyclohexadiene-cis,cis-1,2-diol-1-carboxylate + NAD+ <=> 4-Fluorocatechol + NADH + CO2 + H+ (R08113, EC 1.3.1.25). Catalysed by dihydroxycyclohexadiene carboxylate dehydrogenase: BW21_4619.
- 1D-chiro-Inositol <=> 1-Keto-D-chiro-inositol. 1D-chiro-Inositol + NAD+ <=> 1-Keto-D-chiro-inositol + NADH + H+ (R09951, EC 1.1.1.369). Catalysed by myo-inositol 2-dehydrogenase / D-chiro-inositol 1-dehydrogenase: BW21_2351, iolG.
- Linamarin <=> Acetone cyanohydrin. Linamarin + H2O <=> Acetone cyanohydrin + beta-D-Glucose (R10040, EC 3.2.1.21). Catalysed by beta-glucosidase: BW21_2946, BW21_3675.
- 2-Dehydro-3-deoxy-L-fuconate <=> 2,4-Diketo-3-deoxy-L-fuconate. 2-Dehydro-3-deoxy-L-fuconate + NAD+ <=> 2,4-Diketo-3-deoxy-L-fuconate + NADH + H+ (R10690, EC 1.1.1.434). Catalysed by 2-dehydro-3-deoxy-L-fuconate 4-dehydrogenase: BW21_5298.
- Propan-2-ol <=> Acetone. Propan-2-ol + NAD+ <=> Acetone + NADH + H+ (R10703, EC 1.1.1.-). Catalysed by alcohol dehydrogenase: BW21_5344.
- L-Allothreonine <=> L-2-Amino-3-oxobutanoic acid. L-Allothreonine + NADP+ <=> L-2-Amino-3-oxobutanoic acid + NADPH + H+ (R10851, EC 1.1.1.381). Catalysed by 3-hydroxy acid dehydrogenase / malonic semialdehyde reductase: BW21_941.
- (S)-2-Aminobutanoate <=> 2-Oxobutanoate. (S)-2-Aminobutanoate + 2-Oxoglutarate <=> 2-Oxobutanoate + L-Glutamate (R10991, EC 2.6.1.42). Catalysed by branched-chain amino acid aminotransferase: ilvE.
- (S)-2-Aminobutanoate <=> gamma-L-Glutamyl-L-2-aminobutyrate. ATP + L-Glutamate + (S)-2-Aminobutanoate <=> ADP + Orthophosphate + gamma-L-Glutamyl-L-2-aminobutyrate (R10993, EC 6.3.2.2). Catalysed by glutamate---cysteine ligase: gshA.
- gamma-L-Glutamyl-L-2-aminobutyrate <=> Ophthalmate. ATP + gamma-L-Glutamyl-L-2-aminobutyrate + Glycine <=> ADP + Orthophosphate + Ophthalmate (R10994, EC 6.3.2.3). Catalysed by glutathione synthase: gshB.
- H. pylori KDO2-lipid IVA <=> Stearoyl-KDO2-lipid IVA. Octadecanoyl-[acyl-carrier protein] + H. pylori KDO2-lipid IVA <=> Stearoyl-KDO2-lipid IVA + Acyl-carrier protein (R12193, EC 2.3.1.-). Catalysed by Kdo2-lipid IVA lauroyltransferase/acyltransferase: BW21_33.
- Acyl-[acyl-carrier protein] <=> Acyl phosphate. Acyl-[acyl-carrier protein] + Orthophosphate <=> Acyl phosphate + Acyl-carrier protein (R12240, EC 2.3.1.274). Catalysed by phosphate acyltransferase: plsX (BW21_1334).
- Daidzin <=> Daidzein. Daidzin + H2O <=> Daidzein + beta-D-Glucose (R13051, EC 3.2.1.21). Catalysed by beta-glucosidase: BW21_2946, BW21_3675.
- beta-L-Fucopyranose <=> L-Fucono-1,5-lactone. beta-L-Fucopyranose + NADP+ <=> L-Fucono-1,5-lactone + NADPH + H+ (R13105, EC 1.1.1.435). Catalysed by L-fucose dehydrogenase: BW21_5300.
- Acyl-[acyl-carrier protein] + Malonyl-[acyl-carrier protein] <=> 3-Oxoacyl-[acyl-carrier protein] + CO2 + Acyl-carrier protein (R02768, EC 2.3.1.179). Catalysed by 3-oxoacyl-[acyl-carrier-protein] synthase II: fabF.

[Other genes on the map]
- petA (BW21_524): ubiquinol-cytochrome c reductase, iron-sulfur subunit [K00411; EC 7.1.1.8]
- BW21_525: hypothetical protein [K00412]
- BW21_526: cytochrome C1 family protein [K00413]
- BW21_1925: cyd operon protein YbgT [K00424; EC 7.1.1.7]
- BW21_3396: cyd operon protein YbgT [K00424; EC 7.1.1.7]
- BW21_3047: fatty acid desaturase family protein [K00507; EC 1.14.19.1]
- BW21_4470: fatty acid desaturase family protein [K00507; EC 1.14.19.1]
- BW21_4473: fatty acid desaturase family protein [K00507; EC 1.14.19.1]
- atpB (BW21_231): ATP synthase F0, A subunit [K02108]
- atpB (BW21_4581): ATP synthase F0, A subunit [K02108]
- atpF (BW21_233): ATP synthase F0, B subunit [K02109]
- BW21_4583: ATP synthase delta (OSCP) subunit [K02109]
- atpE (BW21_232): ATP synthase F0, C subunit [K02110]
- atpE (BW21_4582): ATP synthase F0, C subunit [K02110]
- atpA (BW21_235): ATP synthase F1, alpha subunit [K02111; EC 7.1.2.2, 7.2.2.1]
- atpA (BW21_4584): ATP synthase F1, alpha subunit [K02111; EC 7.1.2.2, 7.2.2.1]
- atpD (BW21_237): ATP synthase F1, beta subunit [K02112; EC 7.1.2.2, 7.2.2.1]
- atpD (BW21_4577): ATP synthase F1, beta subunit [K02112; EC 7.1.2.2, 7.2.2.1]
- atpH (BW21_234): ATP synthase F1, delta subunit [K02113]
- atpC (BW21_238): ATP synthase F1, epsilon subunit [K02114]
- BW21_4578: ATP synthase, Delta/Epsilon chain, beta-sandwich domain protein [K02114]
- atpG (BW21_236): ATP synthase F1, gamma subunit [K02115]
- BW21_4585: ATP synthase family protein [K02115]
- BW21_3428: cytochrome c oxidase assembly CtaG/Cox11 family protein [K02258]
- BW21_2711: cytochrome C and Quinol oxidase polypeptide I family protein [K02274; EC 7.1.1.9]
- ctaD (BW21_3429): cytochrome c oxidase, subunit I [K02274; EC 7.1.1.9]
- BW21_1752: cytochrome C oxidase subunit II, periplasmic domain protein [K02275; EC 7.1.1.9]
- BW21_2712: cytochrome C oxidase subunit II, periplasmic domain protein [K02275; EC 7.1.1.9]
- coxB (BW21_3430): cytochrome c oxidase, subunit II [K02275; EC 7.1.1.9]
- BW21_3426: cytochrome c oxidase subunit III family protein [K02276; EC 7.1.1.9]
- cyoC (BW21_1404): cytochrome o ubiquinol oxidase, subunit III [K02299]
- cyoC (BW21_4630): cytochrome o ubiquinol oxidase, subunit III [K02299]
- cyoD (BW21_1403): cytochrome o ubiquinol oxidase subunit IV [K02300]
- cyoD (BW21_4631): cytochrome o ubiquinol oxidase subunit IV [K02300]
- waaC (BW21_1034): lipopolysaccharide heptosyltransferase I [K02841; EC 2.4.99.23]
- waaC (BW21_1125): lipopolysaccharide heptosyltransferase I [K02841; EC 2.4.99.23]
- waaF (BW21_3171): lipopolysaccharide heptosyltransferase II [K02843; EC 2.4.99.24]
- BW21_2840: glycosyltransferase 9 family protein [K02849; EC 2.4.99.25]
- BW21_5712: penicillin binding transpeptidase domain protein [K03587; EC 3.4.16.4]
- BW21_643: penicillin binding transpeptidase domain protein [K03587; EC 3.4.16.4]
- mtgA (BW21_729): monofunctional biosynthetic peptidoglycan transglycosylase [K03814; EC 2.4.99.28]
- BW21_4838: pyridine nucleotide-disulfide oxidoreductase family protein [K03885; EC 1.6.5.9]
- BW21_1673: penicillin-binding, 1A family protein [K05366; EC 2.4.99.28, 3.4.16.4]
- BW21_4011: penicillin-binding, 1A family protein [K05366; EC 2.4.99.28, 3.4.16.4]
- BW21_4344: penicillin binding transpeptidase domain protein [K05366; EC 2.4.99.28, 3.4.16.4]
- BW21_470: penicillin-binding, 1A family protein [K05366; EC 2.4.99.28, 3.4.16.4]
- pbpC (BW21_5318): penicillin-binding protein 1C [K05367; EC 2.4.99.28]
- mrdA (BW21_63): penicillin-binding protein 2 [K05515; EC 3.4.16.4]
- BW21_3476: D-alanyl-D-alanine carboxypeptidase family protein [K07258; EC 3.4.16.4]
- dacB (BW21_3157): D-alanyl-D-alanine carboxypeptidase/D-alanyl-D-alanine-endopeptidase [K07259; EC 3.4.16.4, 3.4.21.-]
- BW21_2996: cytochrome c family protein [K08738]
- pH_c-552 (BW21_368): cytochrome c [K08738]
- BW21_4606: cytochrome c family protein [K08738]
- BW21_2125: FAD-NAD(P)-binding family protein [K10531; EC 1.14.13.195, 1.14.13.196]
- BW21_3834: metallo-beta-lactamase superfamily protein [K20257; EC 3.1.2.32]
- BW21_1423: SCP-2 sterol transfer family protein [K24843]
- BW21_3559: N-acylglucosamine 2-epimerase family protein [K29027; EC 5.3.1.7]
- BW21_5301: hypothetical protein [K29028; EC 5.1.3.29]
- BW21_4131: IMP dehydrogenase / GMP reductase domain protein [K29125; EC 1.1.5.15]
- BW21_6047: FMN-dependent dehydrogenase family protein [K29125; EC 1.1.5.15]

[Modules complete in this genome]
- Valine/isoleucine biosynthesis, pyruvate => valine / 2-oxobutanoate => isoleucine (M00019)
- Serine biosynthesis, glycerate-3P => serine (M00020)
- Cysteine biosynthesis, serine => cysteine (M00021)
- Shikimate pathway, phosphoenolpyruvate + erythrose-4P => chorismate (M00022)
- Tryptophan biosynthesis, chorismate => tryptophan (M00023)
- Phenylalanine biosynthesis, chorismate => phenylpyruvate => phenylalanine (M00024)
- Tetrahydrofolate biosynthesis, GTP => THF (M00126)
- Histidine biosynthesis, PRPP => histidine (M00026)
- Ornithine biosynthesis, glutamate => ornithine (M00028)
- De novo purine biosynthesis, PRPP + glutamine => IMP (M00048)
- Adenine ribonucleotide biosynthesis, IMP => ADP,ATP (M00049)
- Guanine ribonucleotide biosynthesis, IMP => GDP,GTP (M00050)
- Pyrimidine ribonucleotide biosynthesis, UMP => UDP/UTP,CDP/CTP (M00052)
- Deoxyribonucleotide biosynthesis, ADP/GDP/CDP/UDP => dATP/dGTP/dCTP/dUTP (M00053)
- Leucine degradation, leucine => acetoacetate + acetyl-CoA (M00036)
- beta-Oxidation, acyl-CoA synthesis (M00086)
- CMP-KDO biosynthesis, ribulose-5P => CMP-KDO (M00063)
- ADP-LDmanHep biosynthesis, sedoheptulose-7P => ADP-LDmanHep (M00064)
- Cytochrome bd ubiquinol oxidase (M00153)
- Tyrosine degradation, tyrosine => homogentisate (M00044)
- Histidine degradation, histidine => N-formiminoglutamate => glutamate (M00045)
- NADH:quinone oxidoreductase, prokaryotes (M00144)
- Succinate dehydrogenase, prokaryotes (M00149)
- Citrate cycle, first carbon oxidation, oxaloacetate => 2-oxoglutarate (M00010)
- Citrate cycle, second carbon oxidation, 2-oxoglutarate => oxaloacetate (M00011)
- Glyoxylate cycle (M00012)
- Glycolysis, core module involving three-carbon compounds (M00002)
- Gluconeogenesis, oxaloacetate => fructose-6P (M00003)
- Pentose phosphate pathway (Pentose phosphate cycle) (M00004)
- PRPP biosynthesis, ribose-5P => PRPP (M00005)
- Pentose phosphate pathway, oxidative phase, glucose-6P => ribulose-5P (M00006)
- Glycolysis (Embden-Meyerhof pathway), glucose => pyruvate (M00001)
- NAD biosynthesis, aspartate => quinolinate => NAD (M00115)
- Ubiquinone biosynthesis, prokaryotes, chorismate (+ polyprenyl-PP) => ubiquinol (M00117)
- Glutathione biosynthesis, glutamate => glutathione (M00118)
- Pantothenate biosynthesis, valine/L-aspartate => pantothenate (M00119)
- Pentose phosphate pathway, non-oxidative phase, fructose-6P => ribose-5P (M00007)
- Entner-Doudoroff pathway, glucose-6P => glyceraldehyde-3P + pyruvate (M00008)
- Citrate cycle (TCA cycle, Krebs cycle) (M00009)
- Proline biosynthesis, glutamate => proline (M00015)
- Lysine biosynthesis, succinyl-DAP pathway, aspartate => lysine (M00016)
- Threonine biosynthesis, aspartate => homoserine => threonine (M00018)
- Coenzyme A biosynthesis, pantothenate => CoA (M00120)
- Heme biosynthesis, plants and bacteria, glutamate => heme (M00121)
- Cobalamin biosynthesis, cobyrinate a,c-diamide => cobalamin (M00122)
- Biotin biosynthesis, pimeloyl-ACP/CoA => biotin (M00123)
- Acylglycerol degradation (M00098)
- Assimilatory sulfate reduction, sulfate => H2S (M00176)
- Homoprotocatechuate degradation, homoprotocatechuate => 2-oxohept-3-enedioate (M00533)
- Purine degradation, xanthine => urea (M00546)
- Cytochrome bc1 complex respiratory unit (M00151)
- Cytochrome c oxidase, prokaryotes (M00155)
- UDP-Glc biosynthesis, Glc => UDP-Glc (M00549)
- Galactonate degradation, De Ley-Doudoroff pathway, galactonate => glycerate-3P (M00552)
- Betaine biosynthesis, choline => betaine (M00555)
- Glycine cleavage system (M00621)
- Cytochrome o ubiquinol oxidase (M00417)
- Assimilatory nitrate reduction, nitrate => ammonia (M00531)
- Dissimilatory nitrate reduction, nitrate => ammonia (M00530)
- Benzoate degradation, benzoate => catechol / methylbenzoate => methylcatechol (M00551)
- Anthranilate degradation, anthranilate => catechol (M00637)
- Catechol ortho-cleavage, catechol => 3-oxoadipate (M00568)
- Isoleucine biosynthesis, threonine => 2-oxobutanoate => isoleucine (M00570)
- F-type ATPase, prokaryotes and chloroplasts (M00157)
- Phosphate acetyltransferase-acetate kinase pathway, acetyl-CoA => acetate (M00579)
- Leucine biosynthesis, 2-oxoisovalerate => 2-oxoisocaproate (M00432)
- Fatty acid biosynthesis, initiation (M00082)
- Fatty acid biosynthesis, elongation (M00083)
- CAM (Crassulacean acid metabolism), dark (M00168)
- Pyruvate oxidation, pyruvate => acetyl-CoA (M00307)
- beta-Oxidation (M00087)
- Phosphatidylcholine (PC) biosynthesis, PE => PC (M00091)
- Phosphatidylethanolamine (PE) biosynthesis, PA => PS => PE (M00093)
- Arginine biosynthesis, ornithine => arginine (M00844)
- dTDP-L-Rha biosynthesis, Glc-1P => dTDP-L-Rha (M00793)
- Arginine succinyltransferase pathway, arginine => glutamate (M00879)
- Lipoic acid biosynthesis, plants and bacteria, octanoyl-ACP => dihydrolipoyl-E2/H (M00881)
- Molybdenum cofactor biosynthesis, GTP => molybdenum cofactor (M00880)
- Pyrimidine deoxyribonucleotide biosynthesis, UDP => dTTP (M00938)
- Betaine degradation, bacteria, betaine => pyruvate (M00975)
- Hydroxyproline degradation, trans-4-hydroxy-L-proline => 2-oxoglutarate (M00948)
- Proline degradation, proline => glutamate (M00970)
- Guanine ribonucleotide degradation, GMP => Urate (M00959)
- UDP-GlcNAc biosynthesis, prokaryotes, Fru-6P => UDP-GlcNAc (M00909)
- Adenine ribonucleotide degradation, AMP => Urate (M00958)
- Thiamine salvage pathway, HMP/HET => TMP (M00899)
- Ubiquinone biosynthesis, O2-independent, prokaryotes, chorismate (+ polyprenyl-PP) => ubiquinol (M00989)
- UDP-MurNAc biosynthesis, Fru-6P => UDP-MurNAc (M00995)
- GDP-L-Fuc biosynthesis, GDP-Man => GDP-L-Fuc (M01016)
- PreQ1 biosynthesis, GTP => 7-Aminomethyl-7-deazaguanine (M00988)
- UDP-MurNAc biosynthesis, anhMurNAc => UDP-MurNAc (M00996)
- Methylcitrate cycle (M00982)
- GDP-Man biosynthesis, Fru-6P => GDP-Man (M01000)
- GDP-6-deoxy-Tal biosynthesis, GDP-Man => GDP-6-deoxy-Tal (M01019)

[Related pathways]
- Glycolysis / Gluconeogenesis; Citrate cycle (TCA cycle); Pentose phosphate pathway; Pentose and glucuronate interconversions; Fructose and mannose metabolism; Galactose metabolism; Ascorbate and aldarate metabolism; Fatty acid biosynthesis; Fatty acid degradation; Mycolic acid biosynthesis; Steroid biosynthesis; Ubiquinone and other terpenoid-quinone biosynthesis; Oxidative phosphorylation; Arginine biosynthesis; Purine metabolism; Pyrimidine metabolism; Alanine, aspartate and glutamate metabolism; Glycine, serine and threonine metabolism; Monobactam biosynthesis; Cysteine and methionine metabolism; Valine, leucine and isoleucine degradation; Valine, leucine and isoleucine biosynthesis; Lysine biosynthesis; Lysine degradation; Penicillin and cephalosporin biosynthesis; Arginine and proline metabolism; Carbapenem biosynthesis; Histidine metabolism; Tyrosine metabolism; Phenylalanine metabolism; Chlorocyclohexane and chlorobenzene degradation; Benzoate degradation; Fluorobenzoate degradation; Tryptophan metabolism; Phenylalanine, tyrosine and tryptophan biosynthesis; Novobiocin biosynthesis; Phenazine biosynthesis; beta-Alanine metabolism; Taurine and hypotaurine metabolism; Phosphonate and phosphinate metabolism; Selenocompound metabolism; Cyanoamino acid metabolism; D-Amino acid metabolism; Glutathione metabolism; Starch and sucrose metabolism; Other glycan degradation; Amino sugar and nucleotide sugar metabolism; Streptomycin biosynthesis; Polyketide sugar unit biosynthesis; Acarbose and validamycin biosynthesis; Lipopolysaccharide biosynthesis; O-Antigen nucleotide sugar biosynthesis; Exopolysaccharide biosynthesis; Peptidoglycan biosynthesis; Teichoic acid biosynthesis; Glycerolipid metabolism; Inositol phosphate metabolism; Glycerophospholipid metabolism; alpha-Linolenic acid metabolism; Sphingolipid metabolism; Pyruvate metabolism; Dioxin degradation; Xylene degradation; Toluene degradation; Chloroalkane and chloroalkene degradation; Naphthalene degradation; Aminobenzoate degradation; Glyoxylate and dicarboxylate metabolism; Propanoate metabolism; Styrene degradation; Butanoate metabolism; C5-Branched dibasic acid metabolism; One carbon pool by folate; Methane metabolism; Carbon fixation by Calvin cycle; Other carbon fixation pathways; Thiamine metabolism; Riboflavin metabolism; Vitamin B6 metabolism; Nicotinate and nicotinamide metabolism; Pantothenate and CoA biosynthesis; Biotin metabolism; Lipoic acid metabolism; Folate biosynthesis; Atrazine degradation; Porphyrin metabolism; Terpenoid backbone biosynthesis; Limonene degradation; Carotenoid biosynthesis; Pinene, camphor and geraniol degradation; Sesquiterpenoid and triterpenoid biosynthesis; Nitrogen metabolism; Sulfur metabolism; Caprolactam degradation; Degradation of flavonoids; Biosynthesis of various alkaloids; Biosynthesis of various antibiotics; Biosynthesis of various plant secondary metabolites; Biosynthesis of unsaturated fatty acids; Biosynthesis of siderophore group nonribosomal peptides
